AGORA2 Staphylococcus aureus M0900: Beta-alanine metabolism
Organism: Staphylococcus aureus M0900
4 reactions and 3 genes.

reaction | equation | compartment | EC | gene rule | PMID
Aminobutyraldehyde Dehydrogenase | 4-Aminobutanal + H2O + NAD+ → 4-Aminobutanoate + 2 H+ + NADH | cytosol | 1.2.1.-, 1.2.1.19, 1.2.1.3 | B469_RS13745 or B469_RS14640 | -
4-Aminobutyraldehyde:nad[c]+ oxidoreductase | 4-Aminobutanal + H2O + NADP+ ⇌ 4-Aminobutanoate + 2 H+ + NADPH | cytosol | 1.2.1.3 | B469_RS14640 or B469_RS13745 | -
Aspartate 1-Decarboxylase | L-aspartate + H+ → beta-alanine + CO2 | cytosol | 4.1.1.11, 4.1.1.15 | 1213733.3.2535.peg | -
Beta-Aminopropion Aldehyde:NAD+ Oxidoreductase | beta-Aminopropion aldehyde + H2O + NAD+ → beta-alanine + 2 H+ + NADH | cytosol | - | B469_RS14640 or B469_RS13745 | -